pyrimidine ribonucleosides degradation in an organism or community that the file does not name
Subsystem of ecoli_k12_genome (kshitijtandon/fisabio-gapseq-workshop), a genome-scale metabolic model of an organism or community that the file does not name. It holds 5 reactions and 3 genes.

1. Cytidine aminohydrolase (rxn01368_c0), EC 3.5.4.5, 3.5.4.14
   H2O + H+ + Cytidine -> NH3 + Uridine  (cytosol)
   Genes: NP_416648.1

2. Uridine:phosphate alpha-D-ribosyltransferase (rxn01366_c0), EC 2.4.2.3, 2.4.2.2
   Phosphate + Uridine <-> Uracil + Ribose 1-phosphate  (cytosol)
   Genes: NP_418275.1 or NP_418799.1

3. 5-fluorouridine:phosphate alpha-D-ribosyltransferase (rxn11757_c0), EC 2.4.2.2, 2.4.2.3
   Ribose 1-phosphate + 5-FU <-> Phosphate + 5-Fluorouridine  (cytosol)
   Genes: NP_418799.1

4. Deoxycytidine aminohydrolase (rxn01800_c0), EC 3.5.4.5, 3.5.4.14
   H2O + H+ + Deoxycytidine -> NH3 + Deoxyuridine  (cytosol)
   Genes: NP_416648.1

5. 5'-deoxy-5-fluorocytidine aminohydrolase (rxn11749_c0), EC 3.5.4.5, 3.5.4.14
   H2O + H+ + 5'-Deoxy-5-fluorocytidine -> NH3 + Doxifluridine  (cytosol)
   Genes: NP_416648.1